AGORA2 Streptococcus pneumoniae GA54644: CoA synthesis
Organism: Streptococcus pneumoniae GA54644
9 reactions and 8 genes.

reaction | equation | compartment | EC | gene rule | PMID
acyl-carrier protein synthase | apoprotein + CoA -> acyl carrier protein + H+ + adenosine 3,5-bismonophosphate(4-) | cytosol | 2.7.8.7 | SPAR118_RS11500 | -
2 dehydropantoate 2 reductase | 2-Dehydropantoate + H+ + NADPH <-> NADP+ + (R)-Pantoate | cytosol | 1.1.1.169 | SPAR118_RS05610 | -
Pantothenate Kinase | ATP + (R)-Pantothenate -> D-4-Phosphopantothenate + ADP + H+ | cytosol | 2.7.1.33 | 760859.3.801_7.peg | -
Phosphopantothenate-Cysteine Ligase | D-4-Phosphopantothenate + ATP + L-cysteine -> N-((R)-4-Phosphopantothenoyl)-L-cysteine + AMP + H+ + Diphosphate | cytosol | 6.3.2.-, 6.3.2.5 | SPAR118_RS09225 | -
Phosphopantothenoylcysteine Decarboxylase | N-((R)-4-Phosphopantothenoyl)-L-cysteine + H+ -> CO2 + Pantetheine 4-phosphate | cytosol | 4.1.1.36 | 760859.3.1212.peg | -
Phosphopantetheine Adenylyltransferase (Ec 2.7.7.3) | ATP + H+ + Pantetheine 4-phosphate -> Dephospho-CoA + Diphosphate | cytosol | - | 760859.3.1945_15.peg | -
Dephospho Coenzyme A Kinase | ATP + Dephospho-CoA -> ADP + CoA + H+ | cytosol | 2.7.1.24 | 760859.3.940_12.peg | -
ATP:Pantothenate 4-Phosphotransferase | ATP + pantetheine <-> ADP + H+ + Pantetheine 4-phosphate | cytosol | 2.7.1.33 | 760859.3.801_7.peg | -
(R)-4-Phosphopantothenate:L-Cysteine Ligase Ec:6.3.2.5 | D-4-Phosphopantothenate + CTP + L-cysteine -> N-((R)-4-Phosphopantothenoyl)-L-cysteine + CMP + H+ + Diphosphate | cytosol | 6.3.2.5 | 760859.3.1211.peg | -

Genes: SPAR118_RS11500, 760859.3.940_12.peg, SPAR118_RS05610, 760859.3.801_7.peg, 760859.3.1212.peg, SPAR118_RS09225, 760859.3.1945_15.peg, 760859.3.1211.peg